Fructose and mannose metabolism in Shigella sonnei Ss046
Subsystem of AGORA2 Shigella sonnei Ss046, a genome-scale metabolic model of Shigella sonnei Ss046, version 2.01. It holds 21 reactions and 25 genes.

1. L-fucose isomerase, EC 5.3.1.25
   L-fucose <=> L-fuculose  (cytosol)
   Genes: g.720.peg.2154 or g.720.peg.2895

2. L-fuculokinase, EC 2.7.1.51
   ATP + L-fuculose => ADP + L-Fuculose 1-phosphate + proton  (cytosol)
   Genes: g.720.peg.2088

3. L-fuculose 1-phosphate aldolase, EC 4.1.2.17
   L-Fuculose 1-phosphate <=> Dihydroxyacetone phosphate + (S)-lactaldehyde  (cytosol)
   Genes: g.720.peg.2043 or g.720.peg.3048

4. D-Fructose 1-Phosphate D-Glyceraldehyde-3-Phosphate-Lyase, EC 4.1.2.13
   D-Fructose 1-phosphate <=> Dihydroxyacetone phosphate + D-Glyceraldehyde  (cytosol)
   Genes: g.720.peg.2462

5. Rhamnulose-1-phosphate aldolase, EC 4.1.2.19
   L-Rhamnulose 1-phosphate <=> Dihydroxyacetone phosphate + (S)-lactaldehyde  (cytosol)
   Genes: g.720.peg.4335

6. Fucokinase, EC 2.7.1.52
   ATP + L-fucose => ADP + L-Fucose 1-phosphate + proton  (cytosol)
   Genes: g.720.peg.1528

7. mannitol-1-phosphate 5-dehydrogenase, EC 1.1.1.17
   D-Mannitol 1-phosphate + Nicotinamide adenine dinucleotide <=> D-Fructose 6-phosphate + proton + Nicotinamide adenine dinucleotide - reduced  (cytosol)
   Genes: g.720.peg.3694 or g.720.peg.3694

8. Mannose-6-Phosphate Isomerase, EC 5.3.1.8
   D-Mannose 6-phosphate <=> D-Fructose 6-phosphate  (cytosol)
   Genes: g.720.peg.1524 or g.720.peg.282

9. sorbitol-6-phosphate dehydrogenase, EC 1.1.1.140
   Nicotinamide adenine dinucleotide + D-Sorbitol 6-phosphate <=> D-Fructose 6-phosphate + proton + Nicotinamide adenine dinucleotide - reduced  (cytosol)
   Genes: (g.720.peg.2524 or g.720.peg.2660 or g.720.peg.4375) or (g.720.peg.2660 or g.720.peg.4375 or g.720.peg.2524)

10. Mannose-1-Phosphate Guanylyltransferase (GDP), EC 2.7.7.22
   GDP + proton + D-Mannose 1-phosphate => GDP-alpha-D-mannose(2-) + hydrogenphosphate  (cytosol)
   Genes: g.720.peg.1524 or g.720.peg.1524

11. GDP-D-Mannose Dehydratase, EC 4.2.1.47
   GDP-alpha-D-mannose(2-) => GDP-4-dehydro-6-deoxy-alpha-D-mannose(2-) + Water  (cytosol)
   Genes: g.720.peg.1246

12. GDP-L-Fucose Synthase, EC 1.1.1.271
   GDP-4-dehydro-6-deoxy-alpha-D-mannose(2-) + proton + Nicotinamide adenine dinucleotide phosphate - reduced => GDP-L-fucose(2-) + Nicotinamide adenine dinucleotide phosphate  (cytosol)
   Genes: g.720.peg.1629

13. Alpha-galactosidase (EC 3.2.1.22)
   Water + mannotriose (beta-1,4) <=> D-Galactose + Melibiose  (cytosol)
   Genes: g.720.peg.4051

14. mannitol 1 phosphatase
   Water + D-Mannitol 1-phosphate => D-Mannitol + hydrogenphosphate  (cytosol)
   Genes: g.720.peg.961

15. Phosphomannomutase, EC 5.4.2.8
   D-Mannose 1-phosphate <=> D-Mannose 6-phosphate  (cytosol)
   Genes: g.720.peg.1612

16. L-rhamnose isomerase, EC 5.3.1.14
   L-Rhamnose <=> L-Rhamnulose  (cytosol)
   Genes: g.720.peg.4223 or g.720.peg.4223

17. rhamnulokinase, EC 2.7.1.5
   ATP + L-Rhamnulose => ADP + proton + L-Rhamnulose 1-phosphate  (cytosol)
   Genes: g.720.peg.4513

18. L-sorbose 1-phosphate reductase, EC 1.1.1.-
   Nicotinamide adenine dinucleotide phosphate - reduced + L-Sorbose 1-phosphate <=> Nicotinamide adenine dinucleotide phosphate + D-Sorbitol 6-phosphate  (cytosol)
   Genes: g.720.peg.4303

19. xylose isomerase, EC 5.3.1.5
   D-glucose <=> D-Fructose  (cytosol)
   Genes: g.720.peg.3402 or g.720.peg.4242

20. Hexokinase (D-Fructose:ATP), EC 2.7.1.1, 2.7.1.4
   ATP + D-Fructose => ADP + D-Fructose 6-phosphate + proton  (cytosol)

21. Ketohexokinase, EC 2.7.1.3
   ATP + D-Fructose => ADP + D-Fructose 1-phosphate + proton  (cytosol)
   Genes: g.720.peg.4765

Genes: g.720.peg.2462, g.720.peg.2154, g.720.peg.2895, g.720.peg.2088, g.720.peg.2043, g.720.peg.3048, g.720.peg.1528, g.720.peg.1629, g.720.peg.1246, g.720.peg.4765, g.720.peg.3694, g.720.peg.1524, g.720.peg.282, g.720.peg.4051, g.720.peg.961, g.720.peg.1612, g.720.peg.4223, g.720.peg.4513, g.720.peg.4335, g.720.peg.2524, g.720.peg.2660, g.720.peg.4375, g.720.peg.4303, g.720.peg.3402, g.720.peg.4242